One subsystem of Skeletal Muscle ['T3(81385)'] (ACabbia/tissueModels-distance), a genome-scale metabolic model of an organism or community that the file does not name: 14 reactions and 36 genes.
The model file names no subsystems; reactions are grouped by the subsystem or pathway that their identifiers have in BiGG, VMH, KEGG or MetaCyc, so a group may be only a fragment of its pathway.

reaction | equation | compartment | EC | gene rule | PMID
acetate-CoA ligase (AMP-forming) | ATP(4-) + coenzyme A(4-) + propionate => AMP(2-) + propionyl-CoA(4-) + diphosphate(3-) | mitochondrion | 6.2.1.17 | HGNC:16091 or HGNC:24723 | -
acetyl-CoA synthetase | acetate + ATP(4-) + coenzyme A(4-) => acetyl-CoA(4-) + AMP(2-) + diphosphate(3-) | cytoplasm | 6.2.1.1 | HGNC:15814 or HGNC:21298 | -
acetyl-CoA synthetase | acetate + ATP(4-) + coenzyme A(4-) => acetyl-CoA(4-) + AMP(2-) + diphosphate(3-) | mitochondrion | 6.2.1.1 | HGNC:16091 | -
acetol monooxygenase | hydroxyacetone + H+ + NADPH(4-) + dioxygen => 2 H2O + methylglyoxal + NADP(3-) | cytoplasm | - | HGNC:2631 | -
alcohol dehydrogenase (L-lactaldehyde) | (S)-lactaldehyde + NAD(1-) => H+ + methylglyoxal + NADH(2-) | cytoplasm | 1.1.1.21, 1.1.1.6, 1.1.1.78 | HGNC:16354 or (HGNC:249 and HGNC:250) or (HGNC:249 and HGNC:251) or HGNC:249 or (HGNC:250 and HGNC:251) or HGNC:250 or HGNC:251 or HGNC:252 or HGNC:253 or HGNC:255 or HGNC:256 or HGNC:28697 | -
D-Lactaldehyde:NAD+ oxidoreductase (glutathione-formylating) | glutathionate(1-) + (R)-lactaldehyde + NAD(1-) <=> H+ + (R)-S-lactoylglutathionate(1-) + NADH(2-) | cytoplasm | - | HGNC:253 | -
aldose reductase (acetol) | hydroxyacetone + H+ + NADPH(4-) => (S)-propane-1,2-diol + NADP(3-) | cytoplasm | - | HGNC:380 or HGNC:381 or HGNC:389 | -
glycine-cleavage complex (lipoamide), mitochondrial | dihydrolipoamide + NAD(1-) <=> H+ + lipoamide + NADH(2-) | mitochondrion | 1.8.1, 1.8.1.4 | HGNC:2898 and HGNC:4208 and HGNC:4313 and HGNC:473 | -
L-lactate dehydrogenase | (S)-lactate + NAD(1-) <=> H+ + NADH(2-) + pyruvate | mitochondrion | 1.1.1.27 | HGNC:19708 or HGNC:6535 or HGNC:6541 | -
pyruvate carboxylase | ATP(4-) + hydrogencarbonate + pyruvate => ADP(3-) + H+ + oxaloacetate(2-) + phosphate | mitochondrion | 6.4.1.1 | HGNC:8636 | -
lactaldehyde dehydrogenase | H2O + (R)-lactaldehyde + NAD(1-) => 2 H+ + (R)-lactate + NADH(2-) | cytoplasm | 1.2.1.23, 1.2.1.3 | HGNC:15472 or HGNC:402 or HGNC:403 or HGNC:405 or HGNC:409 or HGNC:410 or HGNC:411 or HGNC:412 or HGNC:877 | -
malic enzyme (NAD), mitochondrial | (S)-malate(2-) + NAD(1-) => CO2 + NADH(2-) + pyruvate | mitochondrion | 1.1.1.38, 1.1.1.39 | HGNC:6984 | -
malic enzyme (NADP), mitochondrial | (S)-malate(2-) + NADP(3-) => CO2 + NADPH(4-) + pyruvate | mitochondrion | 1.1.1.40 | HGNC:6984 or HGNC:6985 | -
methyglyoxylate synthase 2 (from g3p) | glyceraldehyde 3-phosphate(2-) => methylglyoxal + phosphate | cytoplasm | - | - | -

Genes: HGNC:16091, HGNC:24723, HGNC:15814, HGNC:21298, HGNC:2631, HGNC:16354, HGNC:249, HGNC:250, HGNC:251, HGNC:252, HGNC:253, HGNC:255, HGNC:256, HGNC:28697, HGNC:380, HGNC:381, HGNC:389, HGNC:2898, HGNC:4208, HGNC:4313, HGNC:473, HGNC:15472, HGNC:402, HGNC:403, HGNC:405, HGNC:409, HGNC:410, HGNC:411, HGNC:412, HGNC:877, HGNC:19708, HGNC:6535, HGNC:6541, HGNC:6984, HGNC:6985, HGNC:8636

Subsystem: Pyruvate metabolism